Enterobacter-Hormaechei (paromita98/RECONSTRUCTION-OF-GENOME-SCALE-METABOLIC-MODEL): pyruvate to cytochrome bd oxidase electron transfer
Organism: Enterobacter hormaechei
3 reactions and 6 genes.

1. cytochrome oxidase bd (ubiquinol-8: 2 protons) (periplasm) (rxn08288_c0), EC 7.1.1.7, 1.10.3.14
   2 H+ [cytosol] + 0.5 O2 [cytosol] + Ubiquinol-8 [cytosol] -> H2O [cytosol] + 2 H+ [extracellular space] + Ubiquinone-8 [cytosol]
   Genes: (NZ_CP035385_1_1336148_1337713 or NZ_CP035385_1_2490921_2492291 or NZ_CP035385_1_3804985_3806373) and NZ_CP035385_1_1337732_1338868

2. pyruvic (cytochrome b1) dehydrogenase (rxn09167_c0), EC 1.2.5.1, 1.2.2.2
   H2O + Pyruvate + Ubiquinone-8 -> CO2 + Acetate + Ubiquinol-8  (cytosol)
   Genes: NZ_CP035385_1_1512189_1510474 or NZ_CP035385_1_4676191_4674560

3. ubiquinol oxidase (rxn12494_c0), EC 7.1.1.7, 1.10.3.14
   4 H+ [cytosol] + O2 [cytosol] + 2 Ubiquinol-8 [cytosol] -> 2 H2O [cytosol] + 4 H+ [extracellular space] + 2 Ubiquinone-8 [cytosol]
   Genes: (NZ_CP035385_1_1336148_1337713 or NZ_CP035385_1_2490921_2492291 or NZ_CP035385_1_3804985_3806373) and NZ_CP035385_1_1337732_1338868

Genes: NZ_CP035385_1_1336148_1337713, NZ_CP035385_1_2490921_2492291, NZ_CP035385_1_3804985_3806373, NZ_CP035385_1_1337732_1338868, NZ_CP035385_1_1512189_1510474, NZ_CP035385_1_4676191_4674560